Wood Ljungadhl Pathway in an organism or community that the file does not name
Subsystem of NausubeliERTm2 (maureencarey/paradigm), a genome-scale metabolic model of an organism or community that the file does not name. It holds 4 reactions.
The model file names no subsystems; reactions are grouped by the subsystem or pathway that their identifiers have in BiGG, VMH, KEGG or MetaCyc, so a group may be only a fragment of its pathway.

1. Formate Dehydrogenase(Ferredoxin dependent) (FDH7)
   CO2 + Ferredoxin (reduced form 4:2) + H+ => Ferredoxin (oxidized form 4:2) + Formate  (cytosol)

2. 5,10-methylenetetrahydrofolate reductase (Ferredoxin) Electron bifurcating (MTHFR5)
   Ferredoxin (oxidized form 4:2) + H+ + 5,10-Methylenetetrahydrofolate + 2 NADH => 5-Methyltetrahydrofolate + Ferredoxin (reduced form 4:2) + 2 NAD+  (cytosol)

3. Methyltetrahydrofolate:corrinoid/iron-sulfur protein methyltransferase (MeTr) (METR)
   5-Methyltetrahydrofolate + Corrinoid Iron sulfur protein => Methylcorrinoid iron sulfur protein + 5,6,7,8-Tetrahydrofolate  (cytosol)

4. CODH/Acetyl-CoA synthase (Wood-Ljundahl) (CODH_ACS)
   CO2 + CoA + Ferredoxin (reduced form 4:2) + H+ + Methylcorrinoid iron sulfur protein => Acetyl-CoA + Corrinoid Iron sulfur protein + Ferredoxin (oxidized form 4:2) + H2O  (cytosol)